One subsystem of AGORA2 Staphylococcus epidermidis NIH05003, a genome-scale metabolic model of Staphylococcus epidermidis NIH05003, version 2.01: 6 reactions and 5 genes.

1. ATP:1D-Myo-Inositol-1, 3, 4, 6-Tetrakisphosphate 5-Phosphotransferase, EC 2.7.1.140
   ATP + myo-inositol 1,3,4,6-tetrakisphosphate(8-) -> ADP + H+ + myo-inositol 1,3,4,5,6-pentakisphosphate(10-)  (cytosol)
   Genes: WP_002500602.1 or HMPREF1388_RS01595

2. myo-Inositol-hexakisphosphate 6-phosphohydrolase
   H2O + myo-inositol hexakisphosphate(12-) <-> myo-inositol 1,3,4,5,6-pentakisphosphate(10-) + phosphate  (cytosol)
   Genes: HMPREF1388_RS05980

3. Myo-Inositol 1-Phosphatase, EC 3.1.3.25
   H2O + 1D-myo-inositol 1-phosphate(2-) -> myo-inositol + phosphate  (cytosol)
   Genes: HMPREF1388_RS08815

4. Myo-Inositol 3-Phosphatase, EC 3.1.3.25
   H2O + 1D-myo-inositol 3-phosphate(2-) -> myo-inositol + phosphate  (cytosol)
   Genes: HMPREF1388_RS08815

5. Myo-Inositol 4-Phosphatase, EC 3.1.3.25
   H2O + 1D-myo-inositol 4-phosphate(2-) -> myo-inositol + phosphate  (cytosol)
   Genes: HMPREF1388_RS08815

6. ATP:1-phosphatidyl-1D-myo-inositol-4-phosphate 5-phosphotransferase
   ATP + 1-phosphatidyl-1D-myo-inositol 4-phosphate(3-) <-> ADP + H+ + phosphatidylinositol 4,5-bisphosphate  (cytosol)
   Genes: WP_002485736.1

Genes: WP_002500602.1, HMPREF1388_RS01595, HMPREF1388_RS08815, HMPREF1388_RS05980, WP_002485736.1

Subsystem: Inositol phosphate metabolism